One subsystem of EMBL GEMs Roseburia inulinivorans DSM 16841, a genome-scale metabolic model of Roseburia inulinivorans DSM 16841: 6 reactions and 8 genes.
The model file names no subsystems; reactions are grouped by the subsystem or pathway that their identifiers have in BiGG, VMH, KEGG or MetaCyc, so a group may be only a fragment of its pathway.

- Acetate + ATP ⇌ Acetyl phosphate + ADP in the cytosol. Acetate kinase (EC 2.7.2.15), encoded by LK408_RS14510.
- Acetyl-CoA + Phosphate ⇌ Acetyl phosphate + CoA in the cytosol. Phosphotransacetylase (EC 2.3.1.8), encoded by pta.
- Ethanol + NAD+ ⇌ Acetaldehyde + H+ + NADH in the cytosol. Alcohol dehydrogenase (ethanol) (EC 1.1.1.71), no gene assigned.
- Reduced glutathione + D-Lactaldehyde + NAD+ ⇌ H+ + (R)-S-Lactoylglutathione + NADH in the cytosol. D-Lactaldehyde NAD+ oxidoreductase (glutathione-formylating), no gene assigned.
- H+ + Oxaloacetate → CO2 + Pyruvate in the cytosol. Oxaloacetate decarboxylase (EC 4.1.1.3), encoded by LK408_RS18415 or LK408_RS11815 or (LK408_RS18420 and LK408_RS18415).
- CoA + Pyruvate → Acetyl-CoA + Formate in the cytosol. Pyruvate formate lyase (EC 2.3.1.54), encoded by pflB or (LK408_RS03725 and LK408_RS03720).

Genes: LK408_RS14510, LK408_RS18415, LK408_RS11815, LK408_RS18420, pflB, LK408_RS03725, LK408_RS03720, pta

Subsystem: Pyruvate metabolism